Riboflavin metabolism in Chlamydia trachomatis E/SW3
Subsystem of Path2Models BMID000000142535, a genome-scale metabolic model of Chlamydia trachomatis E/SW3. It holds 10 reactions and 10 genes.
The model assigns no subsystems; reactions are grouped by the KEGG pathway of their KEGG reaction, so a group may be only a fragment of its pathway. Arrows are two-way because the pipeline did not curate directions.

reaction | equation | compartment | EC | gene rule | PMID
MNXR55426_i: ATP:FMN adenylyltransferase | H(+) + ATP + flavin mononucleotide ⇌ diphosphate(3-) + FAD | intracellular | 2.7.7.2 | ESW3_0941 or MetaCyc_GJU4_97_MONOMER | -
MNXR2835_i: GTP 7,8-8,9-dihydrolase (diphosphate-forming) | 3 H2O + GTP ⇌ 2 H(+) + diphosphate(3-) + formate + 2,5-diamino-4-hydroxy-6-(5-phosphonatoribosylamino)pyrimidine(3-) | intracellular | 3.5.4.25 | ESW3_7431 or MetaCyc_GJU4_772_MONOMER | -
MNXR1583_i: 2,5-Diamino-6-hydroxy-4-(5-phosphoribosylamino)-pyrimidine 2-aminohydrolase | H(+) + H2O + 2,5-diamino-4-hydroxy-6-(5-phosphonatoribosylamino)pyrimidine(3-) ⇌ NH4(+) + 5-amino-6-(5-phospho-D-ribosylamino)uracil | intracellular | 3.5.4.26 | ESW3_7421 or MetaCyc_GJU4_771_MONOMER | -
MNXR745_i: 5-amino-6-(5-phosphoribitylamino)uracil:NADP+ 1'-oxidoreductase | H(+) + 5-amino-6-(5-phospho-D-ribosylamino)uracil + NADPH ⇌ 5-amino-6-(5-phospho-D-ribitylamino)uracil + NADP(+) | intracellular | 1.1.1.193 | ESW3_7421 or MetaCyc_GJU4_771_MONOMER | -
MNXR4352_i: R07280 | 5-amino-6-(D-ribitylamino)uracil + phosphate ⇌ 5-amino-6-(5-phospho-D-ribitylamino)uracil + H2O | intracellular | 3.1.3.- | - | -
MNXR55201_i: D-ribulose 5-phosphate formate-lyase (L-3,4-dihydroxybutan-2-one 4-phosphate-forming) | H(+) + 1-deoxy-L-glycero-tetrulose 4-phosphate + formate ⇌ D-ribulose 5-phosphate(2-) | intracellular | 4.1.99.12 | ESW3_7431 or MetaCyc_GJU4_772_MONOMER | -
MNXR55877_i: ATP:riboflavin 5'-phosphotransferase | H(+) + flavin mononucleotide + ADP ⇌ riboflavin + ATP | intracellular | 2.7.1.26 | ESW3_0941 or MetaCyc_GJU4_97_MONOMER | -
MNXR4584_i: 6,7-Dimethyl-8-(1-D-ribityl)lumazine:6,7-dimethyl-8-(1-D-ribityl)lumazine 2,3-butanediyltransferase | H(+) + riboflavin + 5-amino-6-(D-ribitylamino)uracil ⇌ H(+) + 2 6,7-dimethyl-8-(1-D-ribityl)lumazine | intracellular | 2.5.1.9 | ESW3_4111 or MetaCyc_GJU4_427_MONOMER | -
MNXR55878_i: 5-amino-6-(D-ribitylamino)uracil butanedionetransferase | H(+) + 6,7-dimethyl-8-(1-D-ribityl)lumazine + 2 H2O + phosphate ⇌ H(+) + 1-deoxy-L-glycero-tetrulose 4-phosphate + 5-amino-6-(D-ribitylamino)uracil | intracellular | 2.5.1.78, 2.5.1.9 | ESW3_7441 or MetaCyc_GJU4_773_MONOMER | -
MNXR57281_i: CTP:riboflavin 5'-phosphotransferase | H(+) + CDP + flavin mononucleotide ⇌ riboflavin + CTP(3-) | intracellular | 2.7.1.161 | ESW3_0941 | -